Klebsiella_aerogenes_MODEL (pavan-kumar-s/community_modelling): Inositol phosphate metabolism
Organism: Klebsiella aerogenes
5 reactions and 5 genes.
The model file names no subsystems; reactions are grouped by the subsystem or pathway that their identifiers have in BiGG, VMH, KEGG or MetaCyc, so a group may be only a fragment of its pathway.

reaction | equation | compartment | EC | gene rule | PMID
1D-myo-Inositol 1-phosphate phosphohydrolase | H2O + Inositol 1-phosphate => Phosphate + L-Inositol | cytosol | 3.1.3.25 | Klebsiella_aerogenes.CDS.4312 and Klebsiella_aerogenes.CDS.1838 | -
ATP:5-dehydro-2-deoxy-D-gluconate 6-phosphotransferase | ATP + 5-Dehydro-2-deoxy-D-gluconate => ADP + H+ + DKHP | cytosol | 2.7.1.92 | Klebsiella_aerogenes.CDS.3388 | -
5-Deoxy-glucuranate isomerase | 5-Deoxy glucuronic acid <=> DKH | cytosol | 5.3.1.- | Klebsiella_aerogenes.CDS.3386 | -
1D-myo-Inositol 4-phosphate phosphohydrolase | H2O + Inositol 4-phosphate => Phosphate + L-Inositol | cytosol | 3.1.3.25 | Klebsiella_aerogenes.CDS.4312 and Klebsiella_aerogenes.CDS.1838 | -
2,4,6/3,5-Pentahydroxycyclohexanone hydro-lyase | 2-Inosose => H2O + DKDI | cytosol | 4.2.1.44 | Klebsiella_aerogenes.CDS.3392 | -

Genes: Klebsiella_aerogenes.CDS.4312, Klebsiella_aerogenes.CDS.1838, Klebsiella_aerogenes.CDS.3388, Klebsiella_aerogenes.CDS.3386, Klebsiella_aerogenes.CDS.3392